Fatty Acid Degradation in an organism or community that the file does not name
Subsystem of SRR9205872.asm1 (Gibbons-Lab/2021_microbiome_course_data), a genome-scale metabolic model of an organism or community that the file does not name. It holds 6 reactions and 7 genes.
The model file names no subsystems; reactions are grouped by the subsystem or pathway that their identifiers have in BiGG, VMH, KEGG or MetaCyc, so a group may be only a fragment of its pathway.

reaction | equation | compartment | EC | gene rule | PMID
ACOAD1: Acyl-CoA dehydrogenase (butanoyl-CoA) | Crotonoyl-CoA + H+ + Nicotinamide adenine dinucleotide - reduced → Butanoyl-CoA + Nicotinamide adenine dinucleotide | cytosol | 1.3.1.44, 1.3.1.9, 1.3.99.2 | k141_849_8 | -
ACOAD2: Acyl-CoA dehydrogenase (hexanoyl-CoA) | H+ + Trans-Hex-2-enoyl-CoA + Nicotinamide adenine dinucleotide - reduced ⇌ Hexanoyl-CoA (n-C6:0CoA) + Nicotinamide adenine dinucleotide | cytosol | 1.3.1.44 | k141_849_8 | -
ACOAD3: Acyl-CoA dehydrogenase (octanoyl-CoA) | Nicotinamide adenine dinucleotide + Octanoyl-CoA (n-C8:0CoA) ⇌ H+ + Nicotinamide adenine dinucleotide - reduced + Trans-Oct-2-enoyl-CoA | cytosol | 1.3.99.3 | k141_849_8 | -
FACOAL140: Fatty acid  CoA ligase  tetradecanoate | ATP + Coenzyme A + Tetradecanoate (n-C14:0) → AMP + Diphosphate + Tetradecanoyl-CoA (n-C14:0CoA) | cytosol | - | k141_1004_15 or k141_1185_74 or k141_2009_69 or k141_719_39 or k141_772_30 | -
ACOAD6: Acyl-CoA dehydrogenase (tetradecanoyl-CoA) | Nicotinamide adenine dinucleotide + Tetradecanoyl-CoA (n-C14:0CoA) ⇌ H+ + Nicotinamide adenine dinucleotide - reduced + Trans-Tetradec-2-enoyl-CoA | cytosol | 1.3.99.3 | k141_849_8 | -
HBCH | (S)-3-Hydroxybutanoyl-CoA + 4 H+ → Crotonyl-CoA + H2O | cytosol | - | k141_198_84 | -

Genes: k141_849_8, k141_1004_15, k141_1185_74, k141_2009_69, k141_719_39, k141_772_30, k141_198_84